Path2Models BMID000000140900: Toluene degradation
Organism: Hyphomicrobium denitrificans (strain ATCC 51888 / DSM 1869 / NCIB 11706 / TK 0415)
4 reactions and 7 genes.
The model assigns no subsystems; reactions are grouped by the KEGG pathway of their KEGG reaction, so a group may be only a fragment of its pathway. Arrows are two-way because the pipeline did not curate directions.

1. dienelactone hydrolase (MNXR58015_i), EC 3.1.1.45
   H2O + 3-Chloro-2-methyldienelactone ⇌ H(+) + 3-chloro-2-methyl-maleylacetate  (intracellular)
   Genes: Hden_2297 or Hden_2787
   KEGG R09220

2. dienelactone hydrolase (MNXR10797_i), EC 3.1.1.-, 3.1.1.45
   H2O + 2-chloro-5-methyl-dienelactone ⇌ H(+) + 2-chloro-5-methyl-maleylacetate  (intracellular)
   Genes: Hden_2297 or Hden_2787
   KEGG R09222

3. Toluene,NADPH:oxogen oxidoreductase (3-hydroxylating) (MNXR15357_i), EC 1.14.13.-
   H2O + 3-phenylphenol + NADP(+) ⇌ H(+) + dioxygen + NADPH + toluene  (intracellular)
   Genes: Hden_2426
   KEGG R03562

4. R05599 (MNXR16220_i), EC 4.2.1.-
   H2O + (E)-2-benzylidenesuccinyl-CoA(5-) ⇌ 2-carboxymethyl-3-hydroxyphenylpropionyl-CoA  (intracellular)
   Genes: MetaCyc_GIWL_967_MONOMER or MetaCyc_GIWL_1411_MONOMER or MetaCyc_GIWL_1817_MONOMER or MetaCyc_GIWL_2008_MONOMER
   KEGG R05599